Zeatin biosynthesis in Bacillus cereus (strain ATCC 10987)
Subsystem of Path2Models BMID000000141421, a genome-scale metabolic model of Bacillus cereus (strain ATCC 10987). It holds 1 reaction and 1 gene.
The model assigns no subsystems; reactions are grouped by the KEGG pathway of their KEGG reaction, so a group may be only a fragment of its pathway. Arrows are two-way because the pipeline did not curate directions.

- Dimethylallyl diphosphate + polynucleotide <-> diphosphate(3-) + tRNA containing 6-isopentenyladenosine in the intracellular. delta2-isopentenyl-diphosphate:tRNA isopentenyltransferase (EC 2.5.1.75, 2.5.1.8), encoded by BCE_3741.